Pathway: Lysine biosynthesis - Campylobacter jejuni subsp. jejuni NCTC 11168-BN148
KEGG pathway cjb00300
Organism: Campylobacter jejuni subsp. jejuni NCTC 11168-BN148 (Prokaryotes > Bacteria > Campylobacterota > Campylobacter)
Genes are placed on KEGG's reference pathway by orthology. The organism may not use every step.
Class: Metabolism > Amino acid metabolism

Lysine biosynthesis, succinyl-DAP pathway, aspartate => lysine (module M00016, complete in this genome)
(1) L-Aspartate => 4-Phospho-L-aspartate. ATP + L-Aspartate <=> ADP + 4-Phospho-L-aspartate (R00480, EC 2.7.2.4). Catalysed by aspartate kinase: lysC (BN148_0582).
(2) 4-Phospho-L-aspartate => L-Aspartate 4-semialdehyde. L-Aspartate 4-semialdehyde + Orthophosphate + NADP+ <=> 4-Phospho-L-aspartate + NADPH + H+ (R02291, EC 1.2.1.11). Catalysed by aspartate-semialdehyde dehydrogenase: asd (BN148_1023c).
(3) L-Aspartate 4-semialdehyde => (2S,4S)-4-Hydroxy-2,3,4,5-tetrahydrodipicolinate. L-Aspartate 4-semialdehyde + Pyruvate <=> (2S,4S)-4-Hydroxy-2,3,4,5-tetrahydrodipicolinate + H2O (R10147, EC 4.3.3.7). Catalysed by 4-hydroxy-tetrahydrodipicolinate synthase: dapA (BN148_0806).
(4) (2S,4S)-4-Hydroxy-2,3,4,5-tetrahydrodipicolinate => 2,3,4,5-Tetrahydrodipicolinate. 2,3,4,5-Tetrahydrodipicolinate + NAD+ + H2O <=> (2S,4S)-4-Hydroxy-2,3,4,5-tetrahydrodipicolinate + NADH + H+ (R04198, EC 1.17.1.8). Catalysed by 4-hydroxy-tetrahydrodipicolinate reductase: dapB (BN148_0197c). Alternatively: 2,3,4,5-Tetrahydrodipicolinate + NADP+ + H2O <=> (2S,4S)-4-Hydroxy-2,3,4,5-tetrahydrodipicolinate + NADPH + H+ (R04199, EC 1.17.1.8). Catalysed by 4-hydroxy-tetrahydrodipicolinate reductase: dapB.
(5) 2,3,4,5-Tetrahydrodipicolinate => N-Succinyl-2-L-amino-6-oxoheptanedioate. Succinyl-CoA + 2,3,4,5-Tetrahydrodipicolinate + H2O <=> CoA + N-Succinyl-2-L-amino-6-oxoheptanedioate (R04365, EC 2.3.1.117). Catalysed by 2,3,4,5-tetrahydropyridine-2,6-dicarboxylate N-succinyltransferase: dapD (BN148_1605c).
(6) N-Succinyl-2-L-amino-6-oxoheptanedioate <=> N-Succinyl-LL-2,6-diaminoheptanedioate. N-Succinyl-LL-2,6-diaminoheptanedioate + 2-Oxoglutarate <=> N-Succinyl-2-L-amino-6-oxoheptanedioate + L-Glutamate (R04475, EC 2.6.1.17). Catalysed by acetylornithine/N-succinyldiaminopimelate aminotransferase: argD (BN148_0227).
(7) N-Succinyl-LL-2,6-diaminoheptanedioate => LL-2,6-Diaminoheptanedioate. N-Succinyl-LL-2,6-diaminoheptanedioate + H2O <=> Succinate + LL-2,6-Diaminoheptanedioate (R02734, EC 3.5.1.18). Catalysed by succinyl-diaminopimelate desuccinylase: dapE (BN148_1048c).
(8) LL-2,6-Diaminoheptanedioate <=> meso-2,6-Diaminoheptanedioate (R02735, EC 5.1.1.7). Catalysed by diaminopimelate epimerase: dapF (BN148_1531).
(9) meso-2,6-Diaminoheptanedioate => L-Lysine. meso-2,6-Diaminoheptanedioate <=> L-Lysine + CO2 (R00451, EC 4.1.1.20). Catalysed by diaminopimelate decarboxylase: lysA (BN148_0314).

Further reactions
  meso-2,6-Diaminoheptanedioate => UDP-N-acetylmuramoyl-L-alanyl-gamma-D-glutamyl-meso-2,6-diaminopimelate. ATP + UDP-N-acetylmuramoyl-L-alanyl-D-glutamate + meso-2,6-Diaminoheptanedioate <=> ADP + Orthophosphate + UDP-N-acetylmuramoyl-L-alanyl-gamma-D-glutamyl-meso-2,6-diaminopimelate (R02788, EC 6.3.2.13). Catalysed by UDP-N-acetylmuramoyl-L-alanyl-D-glutamate--2,6-diaminopimelate ligase: murE (BN148_1641).
  UDP-N-acetylmuramoyl-L-alanyl-gamma-D-glutamyl-meso-2,6-diaminopimelate => UDP-N-acetylmuramoyl-L-alanyl-D-glutamyl-6-carboxy-L-lysyl-D-alanyl-D-alanine. ATP + UDP-N-acetylmuramoyl-L-alanyl-gamma-D-glutamyl-meso-2,6-diaminopimelate + D-Alanyl-D-alanine <=> ADP + Orthophosphate + UDP-N-acetylmuramoyl-L-alanyl-D-glutamyl-6-carboxy-L-lysyl-D-alanyl-D-alanine (R04617, EC 6.3.2.10). Catalysed by UDP-N-acetylmuramoyl-tripeptide--D-alanyl-D-alanine ligase: murF (BN148_0795c).
  L-Homoserine <=> L-Aspartate 4-semialdehyde. L-Homoserine + NAD+ <=> L-Aspartate 4-semialdehyde + NADH + H+ (R01773, EC 1.1.1.3). Catalysed by homoserine dehydrogenase: hom (BN148_0149c).
  L-Homoserine <=> L-Aspartate 4-semialdehyde. L-Homoserine + NADP+ <=> L-Aspartate 4-semialdehyde + NADPH + H+ (R01775, EC 1.1.1.3). Catalysed by homoserine dehydrogenase: hom.

Modules complete in this genome
  Lysine biosynthesis, succinyl-DAP pathway, aspartate => lysine (M00016)
